AGORA2 Streptococcus agalactiae GB00893: Reactions with no subsystem
Organism: Streptococcus agalactiae GB00893
13 reactions and 18 genes.

reaction | equation | compartment | EC | gene rule | PMID
ATPS4: ATP synthase (four protons for one ATP) | ADP [cytosol] + 4 H+ [extracellular space] + phosphate [cytosol] → ATP [cytosol] + H2O [cytosol] + 3 H+ [cytosol] | several | 3.6.3.14 | SAG0348_RS116665 and unknown genes and SAG0348_RS116670 and unknown gene and (WP_000068054.1 or SAG0348_RS116675) and SAG0348_RS116655 and SAG0348_RS116660 and unknown gene | -
CYTBD: cytochrome oxidase bd (ubiquinol-8: 2 protons) | 2 H+ [cytosol] + 0.5 O2 [cytosol] + Ubiquinol-8 [cytosol] → H2O [cytosol] + 2 H+ [extracellular space] + Ubiquinone-8 [cytosol] | several | 1.10.3.14 | 1154939.3.1605.peg or 1154939.3.1606.peg | -
FLVRx: flavin reductase (NAD) | H+ + NADH + Riboflavin → NAD+ + Reduced riboflavin | cytosol | 1.5.1.36, 1.5.1.41 | SAG0348_RS114275 | -
FRDOr: ferredoxin oxidoreductase | Reduced ferredoxin + NADP+ ⇌ Oxidized ferredoxin + H+ + NADPH | cytosol | 1.18.1.2 | WP_001044158.1 | -
HYD1: hydrogenase (ubiquinone-8: 2 protons) | Hydrogen [cytosol] + 2 H+ [cytosol] + Ubiquinone-8 [cytosol] → 2 H+ [extracellular space] + Ubiquinol-8 [cytosol] | several | 1.12.99.6 | unknown genes and (WP_000151500.1 or SAG0348_RS113280) and unknown genes | -
NADH5: NADH dehydrogenase (ubiquinone-8 ) | H+ + NADH + Ubiquinone-8 → NAD+ + Ubiquinol-8 | cytosol | 1.6.5.3 | WP_000659009.1 or SAG0348_RS116065 or SAG0348_RS113275 or QOR44_RS02615 | -
NADH6: NADH dehydrogenase (ubiquinone-8 & 3.5 protons) | 4.5 H+ [cytosol] + NADH [cytosol] + Ubiquinone-8 [cytosol] → 3.5 H+ [extracellular space] + NAD+ [cytosol] + Ubiquinol-8 [cytosol] | several | 1.6.5.3 | nox or WP_000137253.1 | -
NADH8: NADH dehydrogenase (demethylmenaquinone-8 & 2.8 protons) | 2-Demethylmenaquinone 8 [cytosol] + 3.8 H+ [cytosol] + NADH [cytosol] → 2-Demethylmenaquinol 8 [cytosol] + 2.8 H+ [extracellular space] + NAD+ [cytosol] | several | 1.6.5.3 | WP_000137253.1 or nox | -
NADH9: NADH dehydrogenase (demethylmenaquinone-8 & 0 protons) | 2-Demethylmenaquinone 8 + H+ + NADH → 2-Demethylmenaquinol 8 + NAD+ | cytosol | 1.6.5.3 | WP_000659009.1 or QOR44_RS02615 or SAG0348_RS113275 or SAG0348_RS116065 | -
CYTBD2: cytochrome oxidase bd (menaquinol-8: 2 protons) | 2 H+ [cytosol] + Menaquinol 8 [cytosol] + 0.5 O2 [cytosol] → H2O [cytosol] + 2 H+ [extracellular space] + Menaquinone 8 [cytosol] | several | 1.10.3.12 | 1154939.3.1605.peg or 1154939.3.1606.peg | -
NADH10: NADH dehydrogenase (menaquinone-8 & 0 protons) | H+ + Menaquinone 8 + NADH → Menaquinol 8 + NAD+ | cytosol | 1.6.5.3 | WP_000659009.1 or QOR44_RS02615 or SAG0348_RS116065 or SAG0348_RS113275 | -
NADH7: NADH dehydrogenase (menaquinone-8 & 2 protons) | 3 H+ [cytosol] + Menaquinone 8 [cytosol] + NADH [cytosol] → 2 H+ [extracellular space] + Menaquinol 8 [cytosol] + NAD+ [cytosol] | several | 1.6.5.3 | WP_000137253.1 or nox | -
bio1 | 0.0079397 10-Formyltetrahydrofolate + 0.0079397 2-Demethylmenaquinone 8 + 0.0079397 5-Methyltetrahydrofolate + 0.0079397 acyl carrier protein + 0.0018061 Peptidoglycan polymer (n subunits) + 0.0079397 Adenosylcobalamin + 0.0018061 Anteisoheptadecanoyllipoteichoic acid (n=24), linked, unsubstituted + 0.0018061 Anteisoheptadecanoyllipoteichoic acid (n=24), linked, N-acetyl-D-glucosamine + 0.0018061 Anteisoheptadecanoyllipoteichoic acid (n=24), linked, D-alanine substituted + 0.0018061 Anteisoheptadecanoyllipoteichoic acid (n=24), linked, glucose substituted + 0.26756 L-alanine + 0.0079397 S-Adenosyl-L-methionine + 0.1934 L-arginine + 0.14833 L-asparagine + 0.14833 L-aspartate + 41.2914 ATP + 0.0079397 calcium(2+) + 0.0079397 Chloride + 0.0085871 cardiolipin (tetraoctadecanoyl, n-C18:0) + 0.0085871 cardiolipin (14-methyl-hexadecanoyl, anteiso-C17) + 0.0085871 cardiolipin (15-methyl-hexadecanoyl, iso-C17) + 0.0079397 CoA + 0.0079397 Co2+ + 0.026124 CTP + 0.0079397 Cu2+ + 0.056954 L-cysteine + 0.017444 dATP + 0.009434 dCTP + 0.009434 dGTP + DNA replication + 0.017444 dTTP + 0.0079397 FAD + 0.0079397 Fe2+ + 0.0079397 Fe3+ + 0.261 L-glutamine + 0.261 L-glutamate + 0.40933 Glycine + 0.0018061 glycerol teichoic acid (n=45), linked, unsubstituted + 0.0018061 glycerol teichoic acid (n=45), linked, D-ala substituted + 0.0018061 glycerol teichoic acid (n=45), linked, glucose substituted + 0.0079397 Reduced glutathione + 0.042403 GTP + 41.257 H+ + 0.081948 L-histidine + 0.0018061 Isoheptadecanoyllipoteichoic acid (n=24), linked, unsubstituted + 0.0018061 Isoheptadecanoyllipoteichoic acid (n=24), linked, N-acetyl-D-glucosamine + 0.0018061 Isoheptadecanoyllipoteichoic acid (n=24), linked, D-alanine substituted + 0.0018061 Isoheptadecanoyllipoteichoic acid (n=24), linked, glucose substituted + 0.27043 L-isoleucine + 0.0079397 potassium + 0.34746 L-leucine + 0.3237 L-lysine + 0.1135 L-methionine + 0.0079397 magnesium + 0.0079397 Mn2+ + 0.0079397 Menaquinone 8 + 0.0079397 NAD+ + 0.0079397 NADP+ + 0.0085871 phosphatidylethanolamine (dioctadecanoyl, n-C18:0) + 0.0085871 Phosphatidylethanolamine (14-methyl-hexadecanoyl, anteiso-C17) + 0.0085871 Phosphatidylethanolamine (15-methyl-hexadecanoyl, iso-C17) + 0.0085871 Phosphatidylglycerol (dioctadecanoyl, n-C18:0) + 0.0085871 Phosphatidylglycerol (14-methyl-hexadecanoyl, anteiso-C17) + 0.0085871 Phosphatidylglycerol (15-methyl-hexadecanoyl, iso-C17) + 0.17619 L-phenylalanine + 0.0079397 Protoheme + 0.16103 L-proline + Protein biosynthesis + 0.0079397 Putrescine + 0.0079397 Pyridoxal 5-phosphate + 0.0079397 Ubiquinone-8 + 0.0079397 Riboflavin + RNA transcription + 0.21675 L-serine + 0.0079397 Siroheme + 0.0079397 sulfate + 0.0079397 Spermidine + 0.0018061 Stearoyllipoteichoic acid (n=24), linked, unsubstituted + 0.0018061 Stearoyllipoteichoic acid (n=24), linked, N-acetyl-D-glucosamine + 0.0018061 Stearoyllipoteichoic acid (n=24), linked, D-alanine substituted + 0.0018061 Stearoyllipoteichoic acid (n=24), linked, glucose substituted + 0.0018061 minor teichoic acid (acetylgalactosamine glucose phosphate, n=30) + 0.0079397 5,6,7,8-Tetrahydrofolate + 0.0079397 Thiamine diphosphate + 0.18684 L-threonine + 0.054496 L-tryptophan + 0.11104 L-tyrosine + 0.0018061 Undecaprenyl diphosphate + 0.028225 UTP + 0.30772 L-valine + 0.0079397 Zinc → 0.0072242 Peptidoglycan polymer (n-1 subunits) + 41.257 ADP + 0.0079397 apoprotein + Produced biomass + 0.0079397 Cobinamide + 0.0079397 5,6-Dimethylbenzimidazole + 45.354 H2O + 41.2491 phosphate + 0.1849 Diphosphate | cytosol | - | - | -